Cardiolipin Biosynthesis CL(18:2(9Z,12Z)/18:2(9Z,12Z)/16:1(9Z)/18:4(6Z,9Z,12Z,15Z)) (SMP0217639)

Organism: Homo sapiens
Category: Metabolite Pathway / Metabolic

Description:
Cardiolipin (CL) is an important component of the inner mitochondrial membrane where it constitutes about 20% of the total lipid composition. It is essential for the optimal function of numerous enzymes that are involved in mitochondrial energy metabolism (Wikipedia). Cardiolipin biosynthesis occurs mainly in the mitochondria, but there also exists an alternative synthesis route for CDP-diacylglycerol that takes place in the endoplasmic reticulum. This second route may supplement this pathway. All membrane-localized enzymes are coloured dark green in the image. First, dihydroxyacetone phosphate (or glycerone phosphate) from glycolysis is used by the cytosolic enzyme glycerol-3-phosphate dehydrogenase [NAD(+)] to synthesize sn-glycerol 3-phosphate. Second, the mitochondrial outer membrane enzyme glycerol-3-phosphate acyltransferase esterifies an acyl-group to the sn-1 position of sn-glycerol 3-phosphate to form 1-acyl-sn-glycerol 3-phosphate (lysophosphatidic acid or LPA). Third, the enzyme 1-acyl-sn-glycerol-3-phosphate acyltransferase converts LPA into phosphatidic acid (PA or 1,2-diacyl-sn-glycerol 3-phosphate) by esterifying an acyl-group to the sn-2 position of the glycerol backbone. PA is then transferred to the inner mitochondrial membrane to continue cardiolipin synthesis. Fourth, magnesium-dependent phosphatidate cytidylyltransferase catalyzes the conversion of PA into CDP-diacylglycerol. Fifth, CDP-diacylglycerol--glycerol-3-phosphate 3-phosphatidyltransferase synthesizes phosphatidylglycerophosphate (PGP). Sixth, phosphatidylglycerophosphatase and protein-tyrosine phosphatase dephosphorylates PGP to form phosphatidylglycerol (PG). Last, cardiolipin synthase catalyzes the synthesis of cardiolipin by transferring a phosphatidyl group from a second CDP-diacylglycerol to PG. It requires a divalent metal cation cofactor.

References:
PMID 16678169, PMID 21173190, PMID 22409430, PMID 16460752, PMID 24549054, PMID 7772607, PMID 14702039, PMID 17974005